Cardiolipin Biosynthesis CL(a-13:0/i-14:0/15:0/24:0) (PW522610)

Organism: Mus musculus
Category: Metabolic
Propagated by homology from PW396871

Summary:
Cardiolipin (CL) is an important component of the inner mitochondrial membrane where it constitutes about 20% of the total lipid composition. It is essential for the optimal function of numerous enzymes that are involved in mitochondrial energy metabolism (Wikipedia). Cardiolipin biosynthesis occurs mainly in the mitochondria, but there also exists an alternative synthesis route for CDP-diacylglycerol that takes place in the endoplasmic reticulum. This second route may supplement this pathway. All membrane-localized enzymes are coloured dark green in the image. First, dihydroxyacetone phosphate (or glycerone phosphate) from glycolysis is used by the cytosolic enzyme glycerol-3-phosphate dehydrogenase [NAD(+)] to synthesize sn-glycerol 3-phosphate. Second, the mitochondrial outer membrane enzyme glycerol-3-phosphate acyltransferase esterifies an acyl-group to the sn-1 position of sn-glycerol 3-phosphate to form 1-acyl-sn-glycerol 3-phosphate (lysophosphatidic acid or LPA). Third, the enzyme 1-acyl-sn-glycerol-3-phosphate acyltransferase converts LPA into phosphatidic acid (PA or 1,2-diacyl-sn-glycerol 3-phosphate) by esterifying an acyl-group to the sn-2 position of the glycerol backbone. PA is then transferred to the inner mitochondrial membrane to continue cardiolipin synthesis. Fourth, magnesium-dependent phosphatidate cytidylyltransferase catalyzes the conversion of PA into CDP-diacylglycerol. Fifth, CDP-diacylglycerol--glycerol-3-phosphate 3-phosphatidyltransferase synthesizes phosphatidylglycerophosphate (PGP). Sixth, phosphatidylglycerophosphatase and protein-tyrosine phosphatase dephosphorylates PGP to form phosphatidylglycerol (PG). Last, cardiolipin synthase catalyzes the synthesis of cardiolipin by transferring a phosphatidyl group from a second CDP-diacylglycerol to PG. It requires a divalent metal cation cofactor.

Proteins:
Glycerol-3-phosphate dehydrogenase [NAD(+)], cytoplasmic (Gpd1, P13707); Glycerol-3-phosphate dehydrogenase [NAD(+)], cytoplasmic (Gpd1, Q5DTS5); 1-Acyl-sn-glycerol-3-phosphate acyltransferase epsilon (Agpat5, Q9D1E8); 1-acyl-sn-glycerol-3-phosphate acyltransferase epsilon (Agpat5, Q8CGN6); Phosphatidate cytidylyltransferase 2 (Cds2, Q99L43); Phosphatidate cytidylyltransferase 2 (Cds2, Q6NSU1); CDP-diacylglycerol--glycerol-3-phosphate 3-phosphatidyltransferase, mitochondrial (Pgs1, Q8BHF7); CDP-diacylglycerol--glycerol-3-phosphate 3-phosphatidyltransferase, mitochondrial (Pgs1, Q8R4R7); Phosphatidylglycerophosphatase and protein-tyrosine phosphatase 1 (Ptpmt1, Q66GT5); Phosphatidylglycerophosphatase and protein-tyrosine phosphatase 1 (Ptpmt1, Q9D622); Glycerol-3-phosphate acyltransferase; Cardiolipin synthase

Genes in the diagram:
Gpam, Crls1

Metabolites:
Anteisotridecanoyl-CoA; CDP-DG(15:0/24:0); CDP-DG(a-13:0/i-14:0); Coenzyme A; Cytidine monophosphate; Cytidine triphosphate; Dihydroxyacetone phosphate; Glycerol 3-phosphate; Hydrogen Ion; Isotetradecanoyl-CoA; LysoPA(a-13:0/0:0); NAD; NADH; PA(a-13:0/i-14:0); PG(16:0/16:0); PGP(a-13:0/i-14:0); Phosphate; Pyrophosphate; Water

Reactions among these elements:
1. Dihydroxyacetone phosphate + NADH => Glycerol 3-phosphate + NAD; catalysed by Glycerol-3-phosphate dehydrogenase [NAD(+)], cytoplasmic (Gpd1)
2. Anteisotridecanoyl-CoA + Glycerol 3-phosphate => Coenzyme A + LysoPA(a-13:0/0:0); catalysed by Glycerol-3-phosphate acyltransferase
3. LysoPA(a-13:0/0:0) + Isotetradecanoyl-CoA => PA(a-13:0/i-14:0) + Coenzyme A; catalysed by 1-Acyl-sn-glycerol-3-phosphate acyltransferase epsilon
4. Cytidine triphosphate + PA(a-13:0/i-14:0) => Pyrophosphate + CDP-DG(a-13:0/i-14:0); catalysed by Phosphatidate cytidylyltransferase 2
5. CDP-DG(a-13:0/i-14:0) + Glycerol 3-phosphate => PGP(a-13:0/i-14:0) + Cytidine monophosphate; catalysed by CDP-diacylglycerol--glycerol-3-phosphate 3-phosphatidyltransferase, mitochondrial